One subsystem of BA (cumbof/muODE), a genome-scale metabolic model of an organism or community that the file does not name: 5 reactions and 2 genes.

1. glutamine racemase, EC 5.1.1.10, 5.1.1.1
   L-Glutamine ⇌ D-Glutamine  (cytosol)
   Genes: AP009256_1_513 or AP009256_1_656
   KEGG R00579; MetaNetX MNXR106589

2. serine racemase, EC 5.1.1.10, 5.1.1.1
   L-Serine ⇌ D-Serine  (cytosol)
   Genes: AP009256_1_513 or AP009256_1_656
   KEGG R00589; MetaNetX MNXR104348

3. ornithine racemase, EC 5.1.1.10, 5.1.1.1
   Ornithine ⇌ D-Ornithine  (cytosol)
   Genes: AP009256_1_513 or AP009256_1_656
   KEGG R00672; MetaNetX MNXR106636

4. 2-Amino-3-mercaptopropionic acid racemase, EC 5.1.1.10, 5.1.1.1
   L-Cysteine ⇌ D-Cysteine  (cytosol)
   Genes: AP009256_1_513 or AP009256_1_656
   KEGG R00903; MetaNetX MNXR106740

5. amino-acid racemase, EC 5.1.1.10, 5.1.1.1
   L-Amino acid ⇌ D-Amino acid  (cytosol)
   Genes: AP009256_1_513 or AP009256_1_656
   KEGG R01265; MetaNetX MNXR106895

Genes: AP009256_1_513, AP009256_1_656

Subsystem: PWY-8140